Heme synthesis in Klebsiella pneumoniae subsp pneumoniae ST258 K26BO
Subsystem of AGORA2 Klebsiella pneumoniae subsp pneumoniae ST258 K26BO, a genome-scale metabolic model of Klebsiella pneumoniae subsp pneumoniae ST258 K26BO, version 2.01. It holds 9 reactions and 10 genes.
Reactions are grouped by the subsystem they have in other AGORA2 strains.

- Fe2+ + Protoporphyrin => 2 proton + Protoheme in the cytoplasm. Ferrochelatase, Cytosol, encoded by BN426_RS22375.
- Farnesyl diphosphate + Water + Protoheme => Heme O + Diphosphate in the cytoplasm. Heme O synthase (EC 2.5.1.-), encoded by BN426_RS22705.
- L-Glutamate 1-semialdehyde <=> 5-Amino-4-oxopentanoate in the cytoplasm. glutamate-1-semialdehyde aminotransferase (EC 5.4.3.8), encoded by BN426_RS01130.
- 2 5-Amino-4-oxopentanoate => 2 Water + proton + Porphobilinogen in the cytoplasm. Porphobilinogen Synthase (EC 4.2.1.24), encoded by BN426_RS23085 or WP_002917672.1.
- Water + 4 Porphobilinogen => Hydroxymethylbilane + 4 Ammonium in the cytoplasm. Hydroxymethylbilane Synthase (EC 2.5.1.61, 4.3.1.8), encoded by BN426_RS21835.
- Hydroxymethylbilane => Water + Uroporphyrinogen III in the cytoplasm. Uroporphyrinogen-Iii Synthase (EC 4.2.1.75), encoded by WP_002883380.1 or BN426_RS21840.
- 4 proton + Uroporphyrinogen III => 4 Carbon dioxide + Coproporphyrinogen III in the cytoplasm. Uroporphyrinogen Decarboxylase (Uroporphyrinogen Iii) (EC 4.1.1.37), encoded by BN426_RS14010.
- Coproporphyrinogen III + 2 proton + O2 => 2 Carbon dioxide + 2 Water + Protoporphyrinogen IX in the cytoplasm. Coproporphyrinogen Oxidase (O2 Required) (EC 1.3.3.3), encoded by BN426_RS11230.
- UroporphyrinogenI + 4 proton => 4 Carbon dioxide + Coproporphyrinogen I in the cytoplasm. uroporphyrinogen decarboxylase (uroporphyrinogen I) (EC 4.1.1.37), encoded by BN426_RS14010.